Lactobacillus plantarum strain JBE245 (Tjmoutinho/Lactobacillus): Lysine biosynthesis
Organism: Lactiplantibacillus plantarum
7 reactions and 4 genes.
The model file names no subsystems; reactions are grouped by the subsystem or pathway that their identifiers have in BiGG, VMH, KEGG or MetaCyc, so a group may be only a fragment of its pathway.

1. N6-Acetyl-LL-2,6-diaminoheptanedioate amidohydrolase, EC 3.5.1.47
   H2O + N-acetyl-LL-2,6-diaminopimelate <=> Acetate + LL-2,6-Diaminopimelate  (cytosol)
   Genes: 1590_._192_._peg_._2031

2. LL-2,6-Diaminoheptanedioate 2-epimerase, EC 5.1.1.7
   LL-2,6-Diaminopimelate <=> meso-2,6-Diaminopimelate  (cytosol)
   Genes: 1590_._192_._peg_._1962

3. meso-2,6-diaminoheptanedioate carboxy-lyase (L-lysine-forming), EC 4.1.1.20
   H+ + meso-2,6-Diaminopimelate <=> CO2 + L-Lysine  (cytosol)
   Genes: 1590_._192_._peg_._1554

4. UDP-N-acetylmuramoyl-L-alanyl-D-glutamate:(L)-meso-2,6-diaminoheptanedioate gamma-ligase (ADP-forming), EC 6.3.2.13
   ATP + meso-2,6-Diaminopimelate + UDP-N-acetylmuramoyl-L-alanyl-D-glutamate => ADP + Phosphate + H+ + UDP-N-acetylmuramoyl-L-alanyl-D-gamma-glutamyl-meso-2-6-diaminopimelate  (cytosol)

5. UDP-N-acetylmuramoyl-L-alanyl-D-glutamyl-meso-2,6-diaminoheptanedioate:D-alanyl-D-alanine ligase(ADP-forming), EC 6.3.2.10, 6.3.2.15
   ATP + Ala-Ala + UDP-N-acetylmuramoyl-L-alanyl-D-gamma-glutamyl-meso-2-6-diaminopimelate => ADP + Phosphate + H+ + UDP-N-acetylmuramoyl-L-alanyl-D-glutamyl-6-carboxy-L-lysyl-D-alanyl- D-alanine  (cytosol)

6. rxn03012, EC 3.5.99.-
   L-2-Amino-6-oxopimelate => H2O + H+ + tetrahydrodipicolinate  (cytosol)

7. Acetyl-CoA:L-2,3,4,5-tetrahydrodipicolinate N2-acetyltransferase, EC 2.3.1.89
   H2O + Acetyl-CoA + tetrahydrodipicolinate <=> CoA + L-2-Acetamido-6-oxopimelate  (cytosol)
   Genes: 1590_._192_._peg_._2032

Genes: 1590_._192_._peg_._2032, 1590_._192_._peg_._1962, 1590_._192_._peg_._2031, 1590_._192_._peg_._1554